# Cardiolipin Biosynthesis CL(20:4(5Z,8Z,11Z,14Z)/22:5(4Z,7Z,10Z,13Z,16Z)/22:6(4Z,7Z,10Z,13Z,16Z,19Z)/22:5(4Z,7Z,10Z,13Z,16Z)) (SMP0029763, PW030640)

Organism: Homo sapiens
Category: Metabolic

## Description
Cardiolipin (CL) is an important component of the inner mitochondrial membrane where it constitutes about 20% of the total lipid composition. It is essential for the optimal function of numerous enzymes that are involved in mitochondrial energy metabolism. (Wikipedia) Cardiolipin biosynthesis occurs mainly in the mitochondria, but there also exists an alternative synthesis route for CDP-diacylglycerol that takes place in the endoplasmic reticulum. This second route may supplement this pathway. All membrane-localized enzymes are coloured dark green in the image. First, dihydroxyacetone phosphate (or glycerone phosphate) from glycolysis is used by the cytosolic enzyme glycerol-3-phosphate dehydrogenase [NAD(+)] to synthesize sn-glycerol 3-phosphate. Second, the mitochondrial outer membrane enzyme glycerol-3-phosphate acyltransferase esterifies an acyl-group to the sn-1 position of sn-glycerol 3-phosphate to form 1-acyl-sn-glycerol 3-phosphate (lysophosphatidic acid or LPA). Third, the enzyme 1-acyl-sn-glycerol-3-phosphate acyltransferase converts LPA into phosphatidic acid (PA or 1,2-diacyl-sn-glycerol 3-phosphate) by esterifying an acyl-group to the sn-2 position of the glycerol backbone. PA is then transferred to the inner mitochondrial membrane to continue cardiolipin synthesis. Fourth, magnesium-dependent phosphatidate cytidylyltransferase catalyzes the conversion of PA into CDP-diacylglycerol. Fifth, CDP-diacylglycerol--glycerol-3-phosphate 3-phosphatidyltransferase synthesizes phosphatidylglycerophosphate (PGP). Sixth, phosphatidylglycerophosphatase and protein-tyrosine phosphatase dephosphorylates PGP to form phosphatidylglycerol (PG). Last, cardiolipin synthase catalyzes the synthesis of cardiolipin by transferring a phosphatidyl group from a second CDP-diacylglycerol to PG. It requires a divalent metal cation cofactor.

## Steps
1. NADH + Dihydroxyacetone phosphate + Hydrogen Ion => NAD + Glycerol 3-phosphate; catalyst: Glycerol-3-phosphate dehydrogenase [NAD(+)], cytoplasmic (GPD1)
2. Arachidonyl-CoA + Glycerol 3-phosphate => Coenzyme A + LPA(20:4(5Z,8Z,11Z,14Z)/0:0); catalyst: Glycerol-3-phosphate acyltransferase 1, mitochondrial (GPAM)
3. Osbondoyl-CoA + LPA(20:4(5Z,8Z,11Z,14Z)/0:0) => Coenzyme A + PA(20:4(5Z,8Z,11Z,14Z)/22:5(4Z,7Z,10Z,13Z,16Z)); catalyst: 1-acyl-sn-glycerol-3-phosphate acyltransferase epsilon (AGPAT5)
4. Cytidine triphosphate + PA(20:4(5Z,8Z,11Z,14Z)/22:5(4Z,7Z,10Z,13Z,16Z)) => Pyrophosphate + CDP-DG(20:4(5Z,8Z,11Z,14Z)/22:5(4Z,7Z,10Z,13Z,16Z)); catalyst: Phosphatidate cytidylyltransferase 2 (CDS2); EC 2.7.7.41
5. Glycerol 3-phosphate + CDP-DG(20:4(5Z,8Z,11Z,14Z)/22:5(4Z,7Z,10Z,13Z,16Z)) => Cytidine monophosphate + PGP(20:4(5Z,8Z,11Z,14Z)/22:5(4Z,7Z,10Z,13Z,16Z)); catalyst: CDP-diacylglycerol--glycerol-3-phosphate 3-phosphatidyltransferase, mitochondrial (PGS1); EC 2.7.8.5
6. Water + PGP(20:4(5Z,8Z,11Z,14Z)/22:5(4Z,7Z,10Z,13Z,16Z)) => PG(20:4(5Z,8Z,11Z,14Z)/22:5(4Z,7Z,10Z,13Z,16Z)) + Phosphate; catalyst: Phosphatidylglycerophosphatase and protein-tyrosine phosphatase 1 (PTPMT1)
7. PG(20:4(5Z,8Z,11Z,14Z)/22:5(4Z,7Z,10Z,13Z,16Z)) + CDP-DG(22:6(4Z,7Z,10Z,13Z,16Z,19Z)/22:5(4Z,7Z,10Z,13Z,16Z)) => Cytidine monophosphate + CL(20:4(5Z,8Z,11Z,14Z)/22:5(4Z,7Z,10Z,13Z,16Z)/22:6(4Z,7Z,10Z,13Z,16Z,19Z)/22:5(4Z,7Z,10Z,13Z,16Z)); catalyst: Cardiolipin synthase (CRLS1)

## Linked pathways
Glycolysis via Dihydroxyacetone phosphate

## Proteins
Phosphatidate cytidylyltransferase 2 (CDS2, O95674); Cardiolipin synthase (CRLS1, Q9UJA2); CDP-diacylglycerol--glycerol-3-phosphate 3-phosphatidyltransferase, mitochondrial (PGS1, Q32NB8); Glycerol-3-phosphate acyltransferase 1, mitochondrial (GPAM, Q9HCL2); Glycerol-3-phosphate dehydrogenase [NAD(+)], cytoplasmic (GPD1, P21695); Phosphatidylglycerophosphatase and protein-tyrosine phosphatase 1 (PTPMT1, Q8WUK0); 1-acyl-sn-glycerol-3-phosphate acyltransferase epsilon (AGPAT5, Q9NUQ2)

## Metabolites
Arachidonyl-CoA; CDP-DG(20:4(5Z,8Z,11Z,14Z)/22:5(4Z,7Z,10Z,13Z,16Z)); CDP-DG(22:6(4Z,7Z,10Z,13Z,16Z,19Z)/22:5(4Z,7Z,10Z,13Z,16Z)); CL(20:4(5Z,8Z,11Z,14Z)/22:5(4Z,7Z,10Z,13Z,16Z)/22:6(4Z,7Z,10Z,13Z,16Z,19Z)/22:5(4Z,7Z,10Z,13Z,16Z)); Coenzyme A; Cytidine monophosphate; Cytidine triphosphate; Dihydroxyacetone phosphate; Glycerol 3-phosphate; Hydrogen Ion; LPA(20:4(5Z,8Z,11Z,14Z)/0:0); NAD; NADH; Osbondoyl-CoA; PA(20:4(5Z,8Z,11Z,14Z)/22:5(4Z,7Z,10Z,13Z,16Z)); PG(20:4(5Z,8Z,11Z,14Z)/22:5(4Z,7Z,10Z,13Z,16Z)); PGP(20:4(5Z,8Z,11Z,14Z)/22:5(4Z,7Z,10Z,13Z,16Z)); Phosphate; Pyrophosphate; Water

## References
PMID 16678169, PMID 21173190, PMID 22409430, PMID 18238778, PMID 16460752, PMID 24549054, PMID 7772607, PMID 14702039, PMID 17974005